Exchange and demand reactions in an organism or community that the file does not name
Subsystem of test (arendma/Crekapp), a genome-scale metabolic model of an organism or community that the file does not name. It holds 1 reaction.

Boundary reactions, cytosol, enters the system: prot_pool.